AGORA2 Streptococcus pneumoniae GA13856: Arginine and proline metabolism
Organism: Streptococcus pneumoniae GA13856
14 reactions and 10 genes.

reaction | equation | compartment | EC | gene rule | PMID
5DOAN: 5-deoxyadenosine nuclosidase | 5-Deoxyadenosine + H2O => 5-deoxyribose + Adenine | cytosol | - | - | -
ADMDC: Adenosylmethionine Decarboxylase | S-Adenosyl-L-methionine + H+ => S-Adenosylmethioninamine + CO2 | cytosol | 4.1.1.50 | - | -
ARGDA: Arginine deiminase | L-arginine + H2O => L-citrulline + Ammonium | cytosol | 3.5.3.6 | SPAR34_RS12950 | -
ARGDC: arginine decarboxylase | L-arginine + H+ => agmatinium(2+) + CO2 | cytosol | 4.1.1.19 | SPAR34_RS07160 | -
AGMD: Agmantine deiminase | agmatinium(2+) + H2O => N-Carbamoylputrescine + Ammonium | cytosol | 3.5.3.12 | SPAR34_RS07190 | -
CBMKr: Carbamate kinase | ATP + CO2 + Ammonium <=> ADP + Carbamoyl phosphate + 2 H+ | cytosol | 2.7.2.2 | SPAR34_RS12960 | -
EHGLAT: L-Erythro-4-Hydroxyglutamate:2-Oxoglutarate Aminotransferase | 2-Oxoglutarate + erythro-4-hydroxy-L-glutamate(1-) => 4-hydroxy-2-oxoglutarate(2-) + L-glutamate | cytosol | 2.6.1.1 | SPAR34_RS09920 | -
DDPGA: 2-dehydro-3-deoxy-phosphogluconate aldolase | 4-hydroxy-2-oxoglutarate(2-) <=> glyoxylate + Pyruvate | cytosol | 4.1.2.14 | SPAR34_RS04540 and SPAR34_RS04540 | -
GLU5K: glutamate 5-kinase | ATP + L-glutamate => ADP + L-Glutamate 5-phosphate | cytosol | 2.7.2.11 | 760775.3.852.peg | -
G5SDr: Glutamate-5-semialdehyde dehydrogenase, reversible | L-Glutamate 5-phosphate + H+ + NADPH <=> L-Glutamate 5-semialdehyde + NADP+ + phosphate | cytosol | 1.2.1.41 | 760775.3.853.peg | -
MTAN: methylthioadenosine nucleosidase | 5-Methylthioadenosine + H2O => 5-Methylthio-D-ribose + Adenine | cytosol | 3.2.2.16 | SPAR34_RS07545 and SPAR34_RS07545 | -
ORNTA: ornithine transaminase | 2-Oxoglutarate + Ornithine => L-Glutamate 5-semialdehyde + L-glutamate | cytosol | 2.6.1.13 | - | -
P5CRyr: L-ProlineNADP+ 5-oxidoreductase | NADP+ + L-proline <=> 1-Pyrroline-5-carboxylate + 2 H+ + NADPH | cytosol | 1.5.1.2 | SPAR34_RS07255 | -
PRO1x: L-ProlineNAD+ 5-Oxidoreductase | NAD+ + L-proline => 1-Pyrroline-5-carboxylate + 2 H+ + NADH | cytosol | 1.5.1.2, 1.5.99.8 | SPAR34_RS07255 | -